Phenylalanine, tyrosine and tryptophan biosynthesis in Spirochaeta africana DSM 8902
Subsystem of KBase model GCF_000242595.2, a genome-scale metabolic model of Spirochaeta africana DSM 8902. It holds 19 reactions and 14 genes.
The model file names no subsystems; reactions are grouped by the subsystem or pathway that their identifiers have in BiGG, VMH, KEGG or MetaCyc, so a group may be only a fragment of its pathway.

1. ATP:shikimate 3-phosphotransferase, EC 2.7.1.71
   ATP + Shikimate <-> ADP + H+ + 3-phosphoshikimate  (cytosol)
   Genes: SPIAF_RS01760

2. Phosphoenolpyruvate:3-phosphoshikimate 5-O-(1-carboxyvinyl)-transferase, EC 2.5.1.19
   Phosphoenolpyruvate + 3-phosphoshikimate <-> Phosphate + 5-O--1-Carboxyvinyl-3-phosphoshikimate  (cytosol)
   Genes: SPIAF_RS13035

3. 5-O-(1-Carboxyvinyl)-3-phosphoshikimate phosphate-lyase (chorismate-forming), EC 4.2.3.5
   5-O--1-Carboxyvinyl-3-phosphoshikimate -> Phosphate + Chorismate  (cytosol)
   Genes: SPIAF_RS14175

4. Chorismate pyruvate-lyase (amino-accepting), EC 4.1.3.27
   L-Glutamine + Chorismate -> Pyruvate + L-Glutamate + H+ + Anthranilate  (cytosol)
   Genes: SPIAF_RS12645

5. N-(5-Phospho-D-ribosyl)anthranilate:pyrophosphate phosphoribosyl-transferase, EC 2.4.2.18
   Anthranilate + PRPP -> PPi + H+ + N-5-phosphoribosyl-anthranilate  (cytosol)

6. N-(5-Phospho-beta-D-ribosyl)anthranilate ketol-isomerase, EC 5.3.1.24
   N-5-phosphoribosyl-anthranilate -> 1-(2-carboxyphenylamino)-1-deoxyribulose 5-phosphate  (cytosol)

7. 1-(2-Carboxyphenylamino)-1-deoxy-D-ribulose-5-phosphate carboxy-lyase(cyclizing), EC 4.1.1.48
   H+ + 1-(2-carboxyphenylamino)-1-deoxyribulose 5-phosphate -> H2O + CO2 + Indoleglycerol phosphate  (cytosol)
   Genes: SPIAF_RS12635

8. (1S,2R)-1-C-(indol-3-yl)glycerol 3-phosphate D-glyceraldehyde-3-phosphate-lyase, EC 4.1.2.8, 4.2.1.20
   Indoleglycerol phosphate <-> Glyceraldehyde3-phosphate + indol  (cytosol)
   Genes: SPIAF_RS12625 and SPIAF_RS12630

9. L-serine hydro-lyase (adding indole; L-tryptophan-forming), EC 4.2.1.122, 4.2.1.20
   L-Serine + indol -> H2O + L-Tryptophan  (cytosol)
   Genes: SPIAF_RS12625 and SPIAF_RS12630

10. chorismate pyruvate-lyase (amino-accepting; anthranilate-forming), EC 4.1.3.27
   NH3 + Chorismate -> H2O + Pyruvate + H+ + Anthranilate  (cytosol)
   Genes: SPIAF_RS12645

11. Chorismate pyruvatemutase, EC 5.4.99.5
   Chorismate -> Prephenate  (cytosol)

12. Prephenate:NAD+ oxidoreductase(decarboxylating), EC 1.3.1.12
   NAD + Prephenate -> NADH + CO2 + p-hydroxyphenylpyruvate  (cytosol)
   Genes: SPIAF_RS10905

13. Prephenate:NADP+ oxidoreductase(decarboxylating), EC 1.3.1.13
   NADP + Prephenate -> NADPH + CO2 + p-hydroxyphenylpyruvate  (cytosol)
   Genes: SPIAF_RS10905

14. prephenate hydro-lyase (decarboxylating; phenylpyruvate-forming), EC 4.2.1.51, 4.2.1.91
   H+ + Prephenate -> H2O + CO2 + Phenylpyruvate  (cytosol)
   Genes: SPIAF_RS13110

15. L-arogenate:2-oxoglutarate aminotransferase, EC 2.6.1.57, 2.6.1.78
   Oxaloacetate + Pretyrosine <-> L-Aspartate + Prephenate  (cytosol)
   Genes: SPIAF_RS04840

16. Shikimate:NADP+ 3-oxidoreductase, EC 1.1.1.25, 1.1.1.282
   NADP + Shikimate <-> NADPH + H+ + 3-Dehydroshikimate  (cytosol)
   Genes: SPIAF_RS13520

17. Phosphoenolpyruvate:D-erythrose-4-phosphate C-(1-carboxyvinyl)transferase (phosphate hydrolysing, 2-carboxy-2-oxoethyl-forming), EC 2.5.1.54, 4.1.2.15
   H2O + Phosphoenolpyruvate + D-Erythrose4-phosphate -> Phosphate + DAHP  (cytosol)
   Genes: SPIAF_RS10165 and SPIAF_RS06260

18. 2-Dehydro-3-deoxy-D-arabino-heptonate 7-phosphate phosphate-lyase (cyclyzing), EC 4.2.3.4
   DAHP -> Phosphate + 5-Dehydroquinate  (cytosol)
   Genes: SPIAF_RS10045

19. 3-Dehydroquinate hydro-lyase, EC 4.2.1.10
   5-Dehydroquinate -> H2O + 3-Dehydroshikimate  (cytosol)

Genes: SPIAF_RS12625, SPIAF_RS12630, SPIAF_RS01760, SPIAF_RS10905, SPIAF_RS10045, SPIAF_RS12645, SPIAF_RS13520, SPIAF_RS13110, SPIAF_RS14175, SPIAF_RS04840, SPIAF_RS13035, SPIAF_RS10165, SPIAF_RS06260, SPIAF_RS12635